Transport, Inner Membrane in an organism or community that the file does not name (part 2 of 2)
Subsystem of 638 (emmaatlls/git_repository_emma), a genome-scale metabolic model of an organism or community that the file does not name. It holds 186 reactions and 122 genes.
The model file names no subsystems; reactions are grouped by the subsystem or pathway that their identifiers have in BiGG, VMH, KEGG or MetaCyc, so a group may be only a fragment of its pathway.

reaction | equation | compartment | EC | gene rule | PMID
NMN permease (periplasm) | NMN [periplasm] → NMN [cytosol] | several | - | PIEJJB_00291 | -
Nitrate transport via ABC system (periplasm) | ATP [cytosol] + H2O [cytosol] + Nitrate [periplasm] → ADP [cytosol] + H+ [cytosol] + Nitrate [cytosol] + Phosphate [cytosol] | several | 3.6.3.26 | PIEJJB_03646 or PIEJJB_03751 | -
Nitrate transport in via proton symport (periplasm) | H+ [periplasm] + Nitrate [periplasm] → H+ [cytosol] + Nitrate [cytosol] | several | - | PIEJJB_01494 | -
Ornithine transport via ABC system (periplasm) | ATP [cytosol] + H2O [cytosol] + Ornithine [periplasm] → ADP [cytosol] + H+ [cytosol] + Ornithine [cytosol] + Phosphate [cytosol] | several | 3.6.3.21 | PIEJJB_02958 | -
Phosphatidate transport via ABC system (n-C12:0, periplasm) | ATP [cytosol] + H2O [cytosol] + 1,2-didodecanoyl-sn-glycerol 3-phosphate [cytosol] → ADP [cytosol] + H+ [cytosol] + 1,2-didodecanoyl-sn-glycerol 3-phosphate [periplasm] + Phosphate [cytosol] | several | - | PIEJJB_00049 or PIEJJB_00310 | -
Phosphatidate transport via ABC system (n-C14:0, periplasm) | ATP [cytosol] + H2O [cytosol] + 1,2-ditetradecanoyl-sn-glycerol 3-phosphate [cytosol] → ADP [cytosol] + H+ [cytosol] + 1,2-ditetradecanoyl-sn-glycerol 3-phosphate [periplasm] + Phosphate [cytosol] | several | - | PIEJJB_00049 or PIEJJB_00310 | -
Phosphatidate transport via ABC system (n-C14:1, periplasm) | ATP [cytosol] + H2O [cytosol] + 1,2-ditetradec-7-enoyl-sn-glycerol 3-phosphate [cytosol] → ADP [cytosol] + H+ [cytosol] + 1,2-ditetradec-7-enoyl-sn-glycerol 3-phosphate [periplasm] + Phosphate [cytosol] | several | - | PIEJJB_00049 or PIEJJB_00310 | -
Phosphatidate transport via ABC system (n-C16:0, periplasm) | ATP [cytosol] + H2O [cytosol] + 1,2-dihexadecanoyl-sn-glycerol 3-phosphate [cytosol] → ADP [cytosol] + H+ [cytosol] + 1,2-dihexadecanoyl-sn-glycerol 3-phosphate [periplasm] + Phosphate [cytosol] | several | - | PIEJJB_00049 or PIEJJB_00310 | -
Phosphatidate transport via ABC system (n-C16:1, periplasm) | ATP [cytosol] + H2O [cytosol] + 1,2-dihexadec-9-enoyl-sn-glycerol 3-phosphate [cytosol] → ADP [cytosol] + H+ [cytosol] + 1,2-dihexadec-9-enoyl-sn-glycerol 3-phosphate [periplasm] + Phosphate [cytosol] | several | - | PIEJJB_00049 or PIEJJB_00310 | -
Phosphatidate transport via ABC system (n-C18:0, periplasm) | ATP [cytosol] + H2O [cytosol] + 1,2-dioctadecanoyl-sn-glycerol 3-phosphate [cytosol] → ADP [cytosol] + H+ [cytosol] + 1,2-dioctadecanoyl-sn-glycerol 3-phosphate [periplasm] + Phosphate [cytosol] | several | - | PIEJJB_00049 or PIEJJB_00310 | -
Phosphatidate transport via ABC system (n-C18:1, periplasm) | ATP [cytosol] + H2O [cytosol] + 1,2-dioctadec-11-enoyl-sn-glycerol 3-phosphate [cytosol] → ADP [cytosol] + H+ [cytosol] + 1,2-dioctadec-11-enoyl-sn-glycerol 3-phosphate [periplasm] + Phosphate [cytosol] | several | - | PIEJJB_00049 or PIEJJB_00310 | -
Phosphatidylethanolamine transport via ABC system (n-C12:0, periplasm) | ATP [cytosol] + H2O [cytosol] + Phosphatidylethanolamine (didodecanoyl, n-C12:0) [cytosol] → ADP [cytosol] + H+ [cytosol] + Phosphatidylethanolamine (didodecanoyl, n-C12:0) [periplasm] + Phosphate [cytosol] | several | - | PIEJJB_00049 or PIEJJB_00310 | -
Phosphatidylethanolamine transport via ABC system (n-C14:1, periplasm) | ATP [cytosol] + H2O [cytosol] + Phosphatidylethanolamine (ditetradec-7-enoyl, n-C14:1) [cytosol] → ADP [cytosol] + H+ [cytosol] + Phosphatidylethanolamine (ditetradec-7-enoyl, n-C14:1) [periplasm] + Phosphate [cytosol] | several | - | PIEJJB_00049 or PIEJJB_00310 | -
Phosphatidylethanolamine transport via ABC system (n-C16:0, periplasm) | ATP [cytosol] + H2O [cytosol] + Phosphatidylethanolamine (dihexadecanoyl, n-C16:0) [cytosol] → ADP [cytosol] + H+ [cytosol] + Phosphatidylethanolamine (dihexadecanoyl, n-C16:0) [periplasm] + Phosphate [cytosol] | several | - | PIEJJB_00049 or PIEJJB_00310 | -
Phosphatidylethanolamine transport via ABC system (n-C16:1, periplasm) | ATP [cytosol] + H2O [cytosol] + Phosphatidylethanolamine (dihexadec-9enoyl, n-C16:1) [cytosol] → ADP [cytosol] + H+ [cytosol] + Phosphatidylethanolamine (dihexadec-9enoyl, n-C16:1) [periplasm] + Phosphate [cytosol] | several | - | PIEJJB_00049 or PIEJJB_00310 | -
Phosphatidylethanolamine transport via ABC system (n-C18:0, periplasm) | ATP [cytosol] + H2O [cytosol] + Phosphatidylethanolamine (dioctadecanoyl, n-C18:0) [cytosol] → ADP [cytosol] + H+ [cytosol] + Phosphatidylethanolamine (dioctadecanoyl, n-C18:0) [periplasm] + Phosphate [cytosol] | several | - | PIEJJB_00049 or PIEJJB_00310 | -
Phosphatidylethanolamine transport via ABC system (n-C18:1, periplasm) | ATP [cytosol] + H2O [cytosol] + Phosphatidylethanolamine (dioctadec-11-enoyl, n-C18:1) [cytosol] → ADP [cytosol] + H+ [cytosol] + Phosphatidylethanolamine (dioctadec-11-enoyl, n-C18:1) [periplasm] + Phosphate [cytosol] | several | - | PIEJJB_00049 or PIEJJB_00310 | -
Phosphatidylglycerol transport via ABC system (n-C12:0, periplasm) | ATP [cytosol] + H2O [cytosol] + Phosphatidylglycerol (didodecanoyl, n-C12:0) [cytosol] → ADP [cytosol] + H+ [cytosol] + Phosphatidylglycerol (didodecanoyl, n-C12:0) [periplasm] + Phosphate [cytosol] | several | - | PIEJJB_00049 or PIEJJB_00310 | -
Phosphatidylglycerol transport via ABC system (n-C14:0, periplasm) | ATP [cytosol] + H2O [cytosol] + Phosphatidylglycerol (ditetradecanoyl, n-C14:0) [cytosol] → ADP [cytosol] + H+ [cytosol] + Phosphatidylglycerol (ditetradecanoyl, n-C14:0) [periplasm] + Phosphate [cytosol] | several | - | PIEJJB_00049 or PIEJJB_00310 | -
Phosphatidylglycerol transport via ABC system (n-C14:1, periplasm) | ATP [cytosol] + H2O [cytosol] + Phosphatidylglycerol (ditetradec-7-enoyl, n-C14:1) [cytosol] → ADP [cytosol] + H+ [cytosol] + Phosphatidylglycerol (ditetradec-7-enoyl, n-C14:1) [periplasm] + Phosphate [cytosol] | several | - | PIEJJB_00049 or PIEJJB_00310 | -
Phosphatidylglycerol transport via ABC system (n-C16:0, periplasm) | ATP [cytosol] + H2O [cytosol] + Phosphatidylglycerol (dihexadecanoyl, n-C16:0) [cytosol] → ADP [cytosol] + H+ [cytosol] + Phosphatidylglycerol (dihexadecanoyl, n-C16:0) [periplasm] + Phosphate [cytosol] | several | - | PIEJJB_00049 or PIEJJB_00310 | -
Phosphatidylglycerol transport via ABC system (n-C16:1, periplasm) | ATP [cytosol] + H2O [cytosol] + Phosphatidylglycerol (dihexadec-9-enoyl, n-C16:1) [cytosol] → ADP [cytosol] + H+ [cytosol] + Phosphatidylglycerol (dihexadec-9-enoyl, n-C16:1) [periplasm] + Phosphate [cytosol] | several | - | PIEJJB_00049 or PIEJJB_00310 | -
Phosphatidylglycerol transport via ABC system (n-C18:0, periplasm) | ATP [cytosol] + H2O [cytosol] + Phosphatidylglycerol (dioctadecanoyl, n-C18:0) [cytosol] → ADP [cytosol] + H+ [cytosol] + Phosphatidylglycerol (dioctadecanoyl, n-C18:0) [periplasm] + Phosphate [cytosol] | several | - | PIEJJB_00049 or PIEJJB_00310 | -
Phosphatidylglycerol transport via ABC system (n-C18:1, periplasm) | ATP [cytosol] + H2O [cytosol] + Phosphatidylglycerol (dioctadec-11-enoyl, n-C18:1) [cytosol] → ADP [cytosol] + H+ [cytosol] + Phosphatidylglycerol (dioctadec-11-enoyl, n-C18:1) [periplasm] + Phosphate [cytosol] | several | - | PIEJJB_00049 or PIEJJB_00310 | -
Phosphatidylglycerophosphate transport via ABC system (n-C12:0, periplasm) | ATP [cytosol] + H2O [cytosol] + Phosphatidylglycerophosphate (didodecanoyl, n-C12:0) [cytosol] → ADP [cytosol] + H+ [cytosol] + Phosphatidylglycerophosphate (didodecanoyl, n-C12:0) [periplasm] + Phosphate [cytosol] | several | - | PIEJJB_00049 or PIEJJB_00310 | -
Phosphatidylglycerophosphate transport via ABC system (n-C14:0, periplasm) | ATP [cytosol] + H2O [cytosol] + Phosphatidylglycerophosphate (ditetradecanoyl, n-C14:0) [cytosol] → ADP [cytosol] + H+ [cytosol] + Phosphatidylglycerophosphate (ditetradecanoyl, n-C14:0) [periplasm] + Phosphate [cytosol] | several | - | PIEJJB_00049 or PIEJJB_00310 | -
Phosphatidylglycerophosphate transport via ABC system (n-C14:1, periplasm) | ATP [cytosol] + H2O [cytosol] + Phosphatidylglycerophosphate (ditetradec-7-enoyl, n-C14:1) [cytosol] → ADP [cytosol] + H+ [cytosol] + Phosphatidylglycerophosphate (ditetradec-7-enoyl, n-C14:1) [periplasm] + Phosphate [cytosol] | several | - | PIEJJB_00049 or PIEJJB_00310 | -
Phosphatidylglycerophosphate transport via ABC system (n-C16:0, periplasm) | ATP [cytosol] + H2O [cytosol] + Phosphatidylglycerophosphate (dihexadecanoyl, n-C16:0) [cytosol] → ADP [cytosol] + H+ [cytosol] + Phosphatidylglycerophosphate (dihexadecanoyl, n-C16:0) [periplasm] + Phosphate [cytosol] | several | - | PIEJJB_00049 or PIEJJB_00310 | -
Phosphatidylglycerophosphate transport via ABC system (n-C16:1, periplasm) | ATP [cytosol] + H2O [cytosol] + Phosphatidylglycerophosphate (dihexadec-9-enoyl, n-C16:1) [cytosol] → ADP [cytosol] + H+ [cytosol] + Phosphatidylglycerophosphate (dihexadec-9-enoyl, n-C16:1) [periplasm] + Phosphate [cytosol] | several | - | PIEJJB_00049 or PIEJJB_00310 | -
Phosphatidylglycerophosphate transport via ABC system (n-C18:0, periplasm) | ATP [cytosol] + H2O [cytosol] + Phosphatidylglycerophosphate (dioctadecanoyl, n-C18:0) [cytosol] → ADP [cytosol] + H+ [cytosol] + Phosphatidylglycerophosphate (dioctadecanoyl, n-C18:0) [periplasm] + Phosphate [cytosol] | several | - | PIEJJB_00049 or PIEJJB_00310 | -
Phosphatidylglycerophosphate transport via ABC system (n-C18:1, periplasm) | ATP [cytosol] + H2O [cytosol] + Phosphatidylglycerophosphate (dioctadec-11-enoyl, n-C18:1) [cytosol] → ADP [cytosol] + H+ [cytosol] + Phosphatidylglycerophosphate (dioctadec-11-enoyl, n-C18:1) [periplasm] + Phosphate [cytosol] | several | - | PIEJJB_00049 or PIEJJB_00310 | -
Protoheme transport via ABC system (periplasm) | ATP [cytosol] + H2O [cytosol] + Protoheme [cytosol] → ADP [cytosol] + H+ [cytosol] + Protoheme [periplasm] + Phosphate [cytosol] | several | 3.6.3.41 | PIEJJB_00712 or PIEJJB_03441 | -
Inorganic diphosphatase (one proton translocation) (periplasm) | H2O [cytosol] + Diphosphate [cytosol] → H+ [periplasm] + 2 Phosphate [cytosol] | several | 3.6.1.1 | PIEJJB_00770 | -
Na+/Propionate symporter (periplasm) | Sodium [periplasm] + Propionate (n-C3:0) [periplasm] → Sodium [cytosol] + Propionate (n-C3:0) [cytosol] | several | - | - | -
L-Prolinylglycine (Pro-Gly) transport via ABC system (periplasm) | ATP [cytosol] + H2O [cytosol] + L-Prolinylglycine [periplasm] → ADP [cytosol] + H+ [cytosol] + Phosphate [cytosol] + L-Prolinylglycine [cytosol] | several | - | (PIEJJB_00143 and PIEJJB_00563) or (PIEJJB_00561 and PIEJJB_00562) or (PIEJJB_00143 and PIEJJB_00562 and PIEJJB_00563) | -
L-proline transport via ABC system (periplasm) | ATP [cytosol] + H2O [cytosol] + L-Proline [periplasm] → ADP [cytosol] + H+ [cytosol] + Phosphate [cytosol] + L-Proline [cytosol] | several | - | PIEJJB_03604 or PIEJJB_03789 or (PIEJJB_03603 and PIEJJB_03604) or (PIEJJB_00570 and PIEJJB_00571 and PIEJJB_00572 and PIEJJB_00573 and PIEJJB_00574) | -
Putrescine transport via ABC system (periplasm) | ATP [cytosol] + H2O [cytosol] + Putrescine [periplasm] → ADP [cytosol] + H+ [cytosol] + Phosphate [cytosol] + Putrescine [cytosol] | several | 3.6.3.31 | PIEJJB_03733 or (PIEJJB_01899 and PIEJJB_03734) or (PIEJJB_03733 and PIEJJB_03734) or (PIEJJB_01899 and PIEJJB_03732 and PIEJJB_03734) or (PIEJJB_03732 and PIEJJB_03733 and PIEJJB_03735) | -
Pyruvate reversible transport via proton symport (periplasm) | H+ [periplasm] + Pyruvate [periplasm] → H+ [cytosol] + Pyruvate [cytosol] | several | - | - | -
P methyltoluene passive diffusion | P-methyltoluene [periplasm] → P-methyltoluene [cytosol] | several | - | - | -
Quinate transport (periplasm) | Quinate [periplasm] ⇌ Quinate [cytosol] | several | - | - | -
Quinateproton symport transport | H+ [periplasm] + Quinate [periplasm] → H+ [cytosol] + Quinate [cytosol] | several | - | PIEJJB_00512 | -
D-ribose transport via ABC system (periplasm) | ATP [cytosol] + H2O [cytosol] + D-Ribose [periplasm] → ADP [cytosol] + H+ [cytosol] + Phosphate [cytosol] + D-Ribose [cytosol] | several | 3.6.3.17 | PIEJJB_02731 or PIEJJB_03361 or (PIEJJB_02890 and PIEJJB_02891) or (PIEJJB_00736 and PIEJJB_02730 and PIEJJB_03227) or (PIEJJB_02730 and PIEJJB_02817 and PIEJJB_03231) or (PIEJJB_02889 and PIEJJB_02890 and PIEJJB_02891) or (PIEJJB_02889 and PIEJJB_02891 and PIEJJB_02892) or (PIEJJB_02889 and PIEJJB_02890 and PIEJJB_02891 and PIEJJB_02892) | -
Salmochelin S4 transport via ABC system periplasm | ATP [cytosol] + H2O [cytosol] + Salmochelin-S4 [cytosol] → ADP [cytosol] + H+ [cytosol] + Phosphate [cytosol] + Salmochelin-S4 [periplasm] | several | - | PIEJJB_00466 | -
Shikimate transport in via proton symport (periplasm) | H+ [periplasm] + Shikimate [periplasm] → H+ [cytosol] + Shikimate [cytosol] | several | - | PIEJJB_00512 | -
Sulfite transport via ABC system (periplasm) | ATP [cytosol] + H2O [cytosol] + Sulfite [periplasm] → ADP [cytosol] + H+ [cytosol] + Phosphate [cytosol] + Sulfite [cytosol] | several | - | PIEJJB_01674 | -
Sucrose transport via PEP:Pyr  (periplasm) | Phosphoenolpyruvate [cytosol] + Sucrose [periplasm] → Pyruvate [cytosol] + Sucrose 6-phosphate [cytosol] | several | - | PIEJJB_00134 and PIEJJB_01925 and PIEJJB_03262 | -
Sulfoacetate transport via ABC system (periplasm) | ATP [cytosol] + H2O [cytosol] + Sulfoacetate [periplasm] → ADP [cytosol] + H+ [cytosol] + Phosphate [cytosol] + Sulfoacetate [cytosol] | several | - | PIEJJB_03749 or PIEJJB_03750 or (PIEJJB_03646 and PIEJJB_03749) or (PIEJJB_03750 and PIEJJB_03751) or (PIEJJB_00034 and PIEJJB_03644 and PIEJJB_03645) or (PIEJJB_00034 and PIEJJB_03644 and PIEJJB_03749) or (PIEJJB_00384 and PIEJJB_00385 and PIEJJB_00386) or (PIEJJB_03644 and PIEJJB_03646 and PIEJJB_03749) | -
D Tagatose transport via PEPPyr PTS periplasm | Phosphoenolpyruvate [cytosol] + D-Tagatose [periplasm] → Pyruvate [cytosol] + D-Tagatose-1-phosphate [cytosol] | several | - | PIEJJB_00134 and PIEJJB_01927 | -
Taurine transport via ABC system (periplasm) | ATP [cytosol] + H2O [cytosol] + Taurine [periplasm] → ADP [cytosol] + H+ [cytosol] + Phosphate [cytosol] + Taurine [cytosol] | several | 3.6.3.36 | PIEJJB_03750 or (PIEJJB_03045 and PIEJJB_03750) or (PIEJJB_03750 and PIEJJB_03751) or (PIEJJB_00034 and PIEJJB_03644 and PIEJJB_03645) or (PIEJJB_00384 and PIEJJB_00385 and PIEJJB_00386) | -
Thiocyanate transport via diffusion  periplasm to periplasm | Thiocyanate [periplasm] ⇌ Thiocyanate [cytosol] | several | - | none (spontaneous) | -
Trinitrotoluene transport via diffusion  periplasm to cytosol  irreversible | 2 4 6 Trinitrotoluene [periplasm] → 2 4 6 Trinitrotoluene [cytosol] | several | - | - | -
Toluene transport via diffusion | Toluene [periplasm] → Toluene [cytosol] | several | - | - | -
Trehalose transport via PEP:Pyr PTS (periplasm) | Phosphoenolpyruvate [cytosol] + Trehalose [periplasm] → Pyruvate [cytosol] + Alpha,alpha'-Trehalose 6-phosphate [cytosol] | several | 2.7.1.69 | (PIEJJB_01925 and PIEJJB_03628) or (PIEJJB_00134 and PIEJJB_01925 and PIEJJB_03262) | -
Tetracycline transport | H+ [periplasm] + Tetracycline [periplasm] → H+ [cytosol] + Tetracycline [cytosol] | several | - | - | -
Uracil transport in via proton symport (periplasm) | H+ [periplasm] + Uracil [periplasm] → H+ [cytosol] + Uracil [cytosol] | several | - | PIEJJB_01740 | -
Urea transport via facilitate diffusion (periplasm) | Urea [periplasm] ⇌ Urea [cytosol] | several | - | - | -
Vanillateproton symport transport | H+ [periplasm] + Vanillate [periplasm] → H+ [cytosol] + Vanillate [cytosol] | several | - | PIEJJB_02039 | -
D-xylose transport via ABC system (periplasm) | ATP [cytosol] + H2O [cytosol] + D-Xylose [periplasm] → ADP [cytosol] + H+ [cytosol] + Phosphate [cytosol] + D-Xylose [cytosol] | several | - | PIEJJB_01364 and PIEJJB_01365 and PIEJJB_02888 | -
L-arabinose transport via ABC system (periplasm) | L-Arabinose [periplasm] + ATP [cytosol] + H2O [cytosol] → ADP [cytosol] + L-Arabinose [cytosol] + H+ [cytosol] + Phosphate [cytosol] | several | 3.6.3.17 | PIEJJB_02731 or PIEJJB_03227 | -
L-arabinose transport via proton antiport (periplasm) | L-Arabinose [cytosol] + H+ [periplasm] → L-Arabinose [periplasm] + H+ [cytosol] | several | - | PIEJJB_00802 | -
Arsenate reversible transport via symport (periplasm) | Arsenate [periplasm] + H+ [periplasm] → Arsenate [cytosol] + H+ [cytosol] | several | - | PIEJJB_02825 | -
Arsenate transporter via sodium antiport (periplasm) | Arsenate [cytosol] + Sodium [periplasm] → Arsenate [periplasm] + Sodium [cytosol] | several | - | PIEJJB_01989 | -
Cadmium (Cd+2) transport out via proton antiport (periplasm) | Cadmium [cytosol] + H+ [periplasm] + Potassium [periplasm] → Cadmium [periplasm] + H+ [cytosol] + Potassium [cytosol] | several | - | PIEJJB_01557 | -
Ammonium transport out via K+ antiport (periplasm) | Potassium [cytosol] + Ammonium [periplasm] → Potassium [periplasm] + Ammonium [cytosol] | several | - | PIEJJB_01920 | -
Cobalt transport out via proton antiporter (periplasm) | Co2+ [cytosol] + H+ [periplasm] + Potassium [periplasm] → Co2+ [periplasm] + H+ [cytosol] + Potassium [cytosol] | several | - | PIEJJB_01557 | -
Nickel transport out via antiport (periplasm) | H+ [periplasm] + Potassium [periplasm] + Nickel [cytosol] → H+ [cytosol] + Potassium [cytosol] + Nickel [periplasm] | several | - | PIEJJB_01557 | -
Zinc transport out via antiport (periplasm) | H+ [periplasm] + Potassium [periplasm] + Zinc [cytosol] → H+ [cytosol] + Potassium [cytosol] + Zinc [periplasm] | several | - | PIEJJB_01557 | -
Choline transport via ABC system (periplasm) | ATP [cytosol] + Choline [periplasm] + H2O [cytosol] → ADP [cytosol] + Choline [cytosol] + H+ [cytosol] + Phosphate [cytosol] | several | - | PIEJJB_03604 or (PIEJJB_03603 and PIEJJB_03604) | -
Choline transport via proton antiport (periplasm) | Choline [cytosol] + H+ [periplasm] → Choline [periplasm] + H+ [cytosol] | several | - | PIEJJB_01877 | -
L-cysteine uptake via ABC system (periplasm) | ATP [cytosol] + L-Cysteine [periplasm] + H2O [cytosol] → ADP [cytosol] + L-Cysteine [cytosol] + H+ [cytosol] + Phosphate [cytosol] | several | 3.6.3.21 | (PIEJJB_02959 and PIEJJB_03665 and PIEJJB_03667) or (PIEJJB_02960 and PIEJJB_03665 and PIEJJB_03787) | -
L-cysteine export via facilitated transport | L-Cysteine [cytosol] → L-Cysteine [periplasm] | several | - | PIEJJB_01068 or PIEJJB_01347 | -
D-arabinose transport via ABC system (periplasm) | D Arabinose [periplasm] + ATP [cytosol] + H2O [cytosol] → ADP [cytosol] + D Arabinose [cytosol] + H+ [cytosol] + Phosphate [cytosol] | several | - | PIEJJB_02731 or PIEJJB_03227 | -
D-arabinose transport via proton antiport (periplasm) | D Arabinose [cytosol] + H+ [periplasm] → D Arabinose [periplasm] + H+ [cytosol] | several | - | PIEJJB_00802 | -
Glycine betaine transport via ABC system (periplasm) | ATP [cytosol] + Glycine betaine [periplasm] + H2O [cytosol] → ADP [cytosol] + Glycine betaine [cytosol] + H+ [cytosol] + Phosphate [cytosol] | several | - | PIEJJB_03604 or (PIEJJB_03603 and PIEJJB_03604) | -
Glycine betaine transport via proton antiport (periplasm) | Glycine betaine [cytosol] + H+ [periplasm] → Glycine betaine [periplasm] + H+ [cytosol] | several | - | PIEJJB_01877 | -
Glutathione export via ABC system (cytoplasm to periplasm) | ATP [cytosol] + Reduced glutathione [cytosol] + H2O [cytosol] → ADP [cytosol] + Reduced glutathione [periplasm] + H+ [cytosol] + Phosphate [cytosol] | several | - | - | -
Reduced glutathione via ABC system (periplasm) | ATP [cytosol] + Reduced glutathione [periplasm] + H2O [cytosol] → ADP [cytosol] + Reduced glutathione [cytosol] + H+ [cytosol] + Phosphate [cytosol] | several | - | PIEJJB_00561 and PIEJJB_01062 | -
L-isoleucine transport via ABC system (periplasm) | ATP [cytosol] + H2O [cytosol] + L-Isoleucine [periplasm] → ADP [cytosol] + H+ [cytosol] + L-Isoleucine [cytosol] + Phosphate [cytosol] | several | - | PIEJJB_02124 or PIEJJB_03789 or (PIEJJB_02124 and PIEJJB_02125) or (PIEJJB_02124 and PIEJJB_02125 and PIEJJB_02127) or (PIEJJB_02125 and PIEJJB_02126 and PIEJJB_02127) | -
L-isoleucine transport out via proton antiport (periplasm) | H+ [periplasm] + L-Isoleucine [cytosol] → H+ [cytosol] + L-Isoleucine [periplasm] | several | - | PIEJJB_02159 | -
L-leucine transport via ABC system (periplasm) | ATP [cytosol] + H2O [cytosol] + L-Leucine [periplasm] → ADP [cytosol] + H+ [cytosol] + L-Leucine [cytosol] + Phosphate [cytosol] | several | - | PIEJJB_02124 or PIEJJB_03789 or (PIEJJB_02124 and PIEJJB_02125) or (PIEJJB_02124 and PIEJJB_02125 and PIEJJB_02127) or (PIEJJB_02125 and PIEJJB_02126 and PIEJJB_02127) or (PIEJJB_00570 and PIEJJB_00571 and PIEJJB_00572 and PIEJJB_00573 and PIEJJB_00574) | -
L-leucine transport out via proton antiport (periplasm) | H+ [periplasm] + L-Leucine [cytosol] → H+ [cytosol] + L-Leucine [periplasm] | several | - | PIEJJB_02159 | -
L-lysine transport via ABC system (periplasm) | ATP [cytosol] + H2O [cytosol] + L-Lysine [periplasm] → ADP [cytosol] + H+ [cytosol] + L-Lysine [cytosol] + Phosphate [cytosol] | several | 3.6.3.21 | PIEJJB_02958 or PIEJJB_03789 or (PIEJJB_02958 and PIEJJB_03666) | -
L-lysine transport out via proton antiport (cytoplasm to periplasm) | H+ [periplasm] + L-Lysine [cytosol] → H+ [cytosol] + L-Lysine [periplasm] | several | - | PIEJJB_02685 | -
L-methionine transport via ABC system (periplasm) | ATP [cytosol] + H2O [cytosol] + L-Methionine [periplasm] → ADP [cytosol] + H+ [cytosol] + L-Methionine [cytosol] + Phosphate [cytosol] | several | - | PIEJJB_01773 or PIEJJB_03789 or (PIEJJB_01771 and PIEJJB_03498) or (PIEJJB_01772 and PIEJJB_01773) | -
L-methionine tranport out via proton antiport (periplasm) | H+ [periplasm] + L-Methionine [cytosol] → H+ [cytosol] + L-Methionine [periplasm] | several | - | PIEJJB_02159 | -
Spermidine transport via ABC system (periplasm) | ATP [cytosol] + H2O [cytosol] + Spermidine [periplasm] → ADP [cytosol] + H+ [cytosol] + Phosphate [cytosol] + Spermidine [cytosol] | several | 3.6.3.31 | PIEJJB_03733 or (PIEJJB_03732 and PIEJJB_03733 and PIEJJB_03735) | -
Spermidine transport out via proton antiport (periplasm) | H+ [periplasm] + Spermidine [cytosol] → H+ [cytosol] + Spermidine [periplasm] | several | - | PIEJJB_02365 | -
L-threonine transport via ABC system (periplasm) | ATP [cytosol] + H2O [cytosol] + L-Threonine [periplasm] → ADP [cytosol] + H+ [cytosol] + Phosphate [cytosol] + L-Threonine [cytosol] | several | - | PIEJJB_02124 or (PIEJJB_02124 and PIEJJB_02125) or (PIEJJB_02124 and PIEJJB_02125 and PIEJJB_02127) | -
L-threonine efflux transport via proton antiport (periplasm) | H+ [periplasm] + L-Threonine [cytosol] → H+ [cytosol] + L-Threonine [periplasm] | several | - | PIEJJB_02002 or PIEJJB_02536 | -
L-valine transport via ABC system (periplasm) | ATP [cytosol] + H2O [cytosol] + L-Valine [periplasm] → ADP [cytosol] + H+ [cytosol] + Phosphate [cytosol] + L-Valine [cytosol] | several | - | PIEJJB_02124 or PIEJJB_03789 or (PIEJJB_02124 and PIEJJB_02125) or (PIEJJB_02124 and PIEJJB_02125 and PIEJJB_02127) or (PIEJJB_02125 and PIEJJB_02126 and PIEJJB_02127) | -
L-valine transport out via proton antiport (periplasm) | H+ [periplasm] + L-Valine [cytosol] → H+ [cytosol] + L-Valine [periplasm] | several | - | PIEJJB_02159 | -